GCA_900475675.1 (dienerlab/2026_strain_course): CMP phosphorylation
Organism: an organism or community that the file does not name
15 reactions and 3 genes.

1. ATP:2'-deoxy-5-hydroxymethylcytidine-5'-diphosphate phosphotransferase, EC 2.7.4.6
   ATP + 2'-Deoxy-5-hydroxymethylcytidine-5'-diphosphate <-> ADP + 2'-Deoxy-5-hydroxymethylcytidine-5'-triphosphate  (cytosol)
   Genes: LS483403_1_1123

2. ATP:UDP phosphotransferase, EC 2.7.4.6
   ATP + UDP <-> ADP + UTP  (cytosol)
   Genes: LS483403_1_1123

3. ATP:UMP phosphotransferase, EC 2.7.4.22, 2.7.4.14
   H+ + ATP + UMP <-> ADP + UDP  (cytosol)
   Genes: LS483403_1_1051 or LS483403_1_1287

4. ATP:GDP phosphotransferase, EC 2.7.4.6
   ATP + GDP <-> ADP + GTP  (cytosol)
   Genes: LS483403_1_1123

5. ATP:nucleoside-diphosphate phosphotransferase, EC 2.7.4.6
   ATP + NDP <-> ADP + NTP  (cytosol)
   Genes: LS483403_1_1123

6. ATP:CMP phosphotransferase, EC 2.7.4.22, 2.7.4.14
   H+ + ATP + CMP -> ADP + CDP  (cytosol)
   Genes: LS483403_1_1051 or LS483403_1_1287

7. ATP:CDP phosphotransferase, EC 2.7.4.6
   ATP + CDP <-> ADP + CTP  (cytosol)
   Genes: LS483403_1_1123

8. ATP:IDP phosphotransferase, EC 2.7.4.6
   ATP + IDP <-> ADP + ITP  (cytosol)
   Genes: LS483403_1_1123

9. ATP:dADP phosphotransferase, EC 2.7.4.6
   ATP + dADP <-> ADP + dATP  (cytosol)
   Genes: LS483403_1_1123

10. ATP:dCMP phosphotransferase, EC 2.7.4.22, 2.7.4.14
   H+ + ATP + dCMP <-> ADP + dCDP  (cytosol)
   Genes: LS483403_1_1051 or LS483403_1_1287

11. ATP:dCDP phosphotransferase, EC 2.7.4.6
   ATP + dCDP <-> ADP + dCTP  (cytosol)
   Genes: LS483403_1_1123

12. ATP:dGDP phosphotransferase, EC 2.7.4.6
   ATP + dGDP <-> ADP + dGTP  (cytosol)
   Genes: LS483403_1_1123

13. ATP:dTDP phosphotransferase, EC 2.7.4.6
   ATP + dTDP <-> ADP + TTP  (cytosol)
   Genes: LS483403_1_1123

14. ATP:dUDP phosphotransferase, EC 2.7.4.6
   ATP + dUDP <-> ADP + dUTP  (cytosol)
   Genes: LS483403_1_1123

15. ATP:dIDP phosphotransferase, EC 2.7.4.6
   ATP + dIDP <-> ADP + dITP  (cytosol)
   Genes: LS483403_1_1123